One subsystem of Model Exported from COBRA Toolbox (emilpaulitz/PCM), a genome-scale metabolic model of an organism or community that the file does not name: 5 reactions and 2 genes.

1. (S)-malate:NAD+ oxidoreductase, EC 1.1.1.37
   Malate + NAD+ => NADH + Oxaloacetate + H+, proton  (chloroplast)
   Genes: ATTul_0_3G42780

2. (S)-malate:NAD+ oxidoreductase (reversible), EC 1.1.1.37
   NADH + Oxaloacetate + H+, proton => Malate + NAD+  (chloroplast)
   Genes: ATTul_0_3G42780

3. acetyl-CoA:oxaloacetate C-acetyltransferase (thioester-hydrolysing), EC 2.3.3.1, 2.3.3.3, 2.3.3.5, 2.3.3.16
   H2O, water + [FA0705] CoA 2:0 [Acetyl coenzyme A] + Oxaloacetate => H+, proton + Citrate + CoA  (chloroplast)

4. citrate hydro-lyase (cis-aconitate-forming), EC 4.2.1.3
   Citrate => H2O, water + cis-Aconitate  (chloroplast)
   Genes: ATTul_0_2G13810

5. citrate hydro-lyase (cis-aconitate-forming) (reversible), EC 4.2.1.3
   H2O, water + cis-Aconitate => Citrate  (chloroplast)
   Genes: ATTul_0_2G13810

Subsystem: MetaCyc:glyoxylate cycle